Biosynthesis of cofactors - Pectobacterium colocasium
KEGG pathway pcoa01240
Organism: Pectobacterium colocasium (Prokaryotes > Bacteria > Enterobacteria > Pectobacterium)
The steps and any description are KEGG's general ones. This genome's genes are matched to them by orthology.
Only part of this genome's gene assignments is listed here.
Class: Pathway map

[Pimeloyl-ACP biosynthesis, BioC-BioH pathway, malonyl-ACP => pimeloyl-ACP (module M00572, partly present)]
1. Malonyl-[acyl-carrier protein] => Malonyl-[acp] methyl ester. S-Adenosyl-L-methionine + Malonyl-[acyl-carrier protein] <=> S-Adenosyl-L-homocysteine + Malonyl-[acp] methyl ester (R09543, EC 2.1.1.197). Catalysed by malonyl-CoA O-methyltransferase: bioC (PJ912_22800).
2. Malonyl-[acp] methyl ester => 3-Ketoglutaryl-[acp] methyl ester. Malonyl-[acp] methyl ester + Malonyl-[acyl-carrier protein] <=> 3-Ketoglutaryl-[acp] methyl ester + CO2 + Acyl-carrier protein (R10115, EC 2.3.1.179, 2.3.1.41). Catalysed by 3-oxoacyl-[acyl-carrier-protein] synthase I: fabB (PJ912_04180); 3-oxoacyl-[acyl-carrier-protein] synthase II: PJ912_02580.
3. 3-Ketoglutaryl-[acp] methyl ester => 3-Hydroxyglutaryl-[acp] methyl ester. 3-Ketoglutaryl-[acp] methyl ester + NADPH + H+ <=> 3-Hydroxyglutaryl-[acp] methyl ester + NADP+ (R10116, EC 1.1.1.100). Catalysed by 3-oxoacyl-[acyl-carrier protein] reductase: fabG (PJ912_02595).
4. 3-Hydroxyglutaryl-[acp] methyl ester => Enoylglutaryl-[acp] methyl ester. Reaction R10117.
5. Enoylglutaryl-[acp] methyl ester => Glutaryl-[acp] methyl ester. Reaction R10118.
6. Glutaryl-[acp] methyl ester => 3-Ketopimeloyl-[acp] methyl ester. Glutaryl-[acp] methyl ester + Malonyl-[acyl-carrier protein] <=> 3-Ketopimeloyl-[acp] methyl ester + CO2 + Acyl-carrier protein (R10119, EC 2.3.1.179, 2.3.1.41). Catalysed by 3-oxoacyl-[acyl-carrier-protein] synthase I: fabB; 3-oxoacyl-[acyl-carrier-protein] synthase II: PJ912_02580.
7. 3-Ketopimeloyl-[acp] methyl ester => 3-Hydroxypimeloyl-[acp] methyl ester. 3-Ketopimeloyl-[acp] methyl ester + NADPH + H+ <=> 3-Hydroxypimeloyl-[acp] methyl ester + NADP+ (R10120, EC 1.1.1.100). Catalysed by 3-oxoacyl-[acyl-carrier protein] reductase: fabG.
8. 3-Hydroxypimeloyl-[acp] methyl ester => Enoylpimeloyl-[acp] methyl ester. Reaction R10121.
9. Enoylpimeloyl-[acp] methyl ester => Pimeloyl-[acyl-carrier protein] methyl ester. Reaction R10122.
10. Pimeloyl-[acyl-carrier protein] methyl ester => Pimeloyl-[acyl-carrier protein]. Reaction R09725.

[Lipoic acid biosynthesis, plants and bacteria, octanoyl-ACP => dihydrolipoyl-E2/H (module M00881, partly present)]
1. Octanoyl-[acp] => [Lipoyl-carrier protein E2]-N6-octanoyl-L-lysine. Reaction R12427.
2. [Lipoyl-carrier protein E2]-N6-octanoyl-L-lysine => Enzyme N6-(dihydrolipoyl)lysine. [Lipoyl-carrier protein E2]-N6-octanoyl-L-lysine + [Fe-S] cluster scaffold protein carrying a [4Fe-4S]2+ cluster + 2 S-Adenosyl-L-methionine + 2 Reduced [2Fe-2S] ferredoxin + 8 H+ <=> Enzyme N6-(dihydrolipoyl)lysine + [Fe-S] cluster scaffold protein + 2 Hydrogen sulfide + 4 Fe2+ + 2 L-Methionine + 2 5'-Deoxyadenosine + 2 Oxidized [2Fe-2S] ferredoxin (R12423, EC 2.8.1.8). Catalysed by lipoyl synthase: lipA (PJ912_20635).
3. From the substrate of step 1: Octanoyl-[acp] => [Glycine cleavage system H]-N6-octanoyl-L-lysine. Reaction R12428.
4. [Glycine cleavage system H]-N6-octanoyl-L-lysine => Dihydrolipoylprotein. [Glycine cleavage system H]-N6-octanoyl-L-lysine + [Fe-S] cluster scaffold protein carrying a [4Fe-4S]2+ cluster + 2 S-Adenosyl-L-methionine + 2 Reduced [2Fe-2S] ferredoxin + 8 H+ <=> Dihydrolipoylprotein + [Fe-S] cluster scaffold protein + 2 Hydrogen sulfide + 4 Fe2+ + 2 L-Methionine + 2 5'-Deoxyadenosine + 2 Oxidized [2Fe-2S] ferredoxin (R12424, EC 2.8.1.8). Catalysed by lipoyl synthase: lipA.

[Further reactions]
* Uroporphyrinogen III => Precorrin 2. 2 S-Adenosyl-L-methionine + Uroporphyrinogen III <=> 2 S-Adenosyl-L-homocysteine + Precorrin 2 (R03194, EC 2.1.1.107). Catalysed by uroporphyrin-III C-methyltransferase: cobA (PJ912_03785).
* (1R,6R)-6-Hydroxy-2-succinylcyclohexa-2,4-diene-1-carboxylate => 2-Succinylbenzoate. 2-Succinylbenzoate + H2O <=> (1R,6R)-6-Hydroxy-2-succinylcyclohexa-2,4-diene-1-carboxylate (R04031, EC 4.2.1.113). Catalysed by o-succinylbenzoate synthase: PJ912_00945.
* 1,4-Dihydroxy-2-naphthoyl-CoA => 1,4-Dihydroxy-2-naphthoate. 1,4-Dihydroxy-2-naphthoyl-CoA + H2O <=> 1,4-Dihydroxy-2-naphthoate + CoA (R07262, EC 3.1.2.28). Catalysed by 1,4-dihydroxy-2-naphthoyl-CoA hydrolase: menI (PJ912_02330).
* L-Glutamyl-tRNA(Glu) => (S)-4-Amino-5-oxopentanoate. L-Glutamyl-tRNA(Glu) + NADPH + H+ <=> (S)-4-Amino-5-oxopentanoate + tRNA(Glu) + NADP+ (R04109, EC 1.2.1.70). Catalysed by glutamyl-tRNA reductase: hemA (PJ912_00045).
* Uroporphyrinogen III => Coproporphyrinogen III. Uroporphyrinogen III <=> Coproporphyrinogen III + 4 CO2 (R03197, EC 4.1.1.37). Catalysed by uroporphyrinogen decarboxylase: hemE (PJ912_14290).
* Coproporphyrinogen III => Protoporphyrinogen IX. Coproporphyrinogen III + 2 S-Adenosyl-L-methionine <=> Protoporphyrinogen IX + 2 CO2 + 2 L-Methionine + 2 5'-Deoxyadenosine (R06895, EC 1.3.98.3). Catalysed by oxygen-independent coproporphyrinogen III oxidase: hemN (PJ912_12960).
* GTP => 2,5-Diamino-6-(5-phospho-D-ribosylamino)pyrimidin-4(3H)-one. GTP + 4 H2O <=> Formate + 2,5-Diamino-6-(5-phospho-D-ribosylamino)pyrimidin-4(3H)-one + 2 Orthophosphate (R00425, EC 3.5.4.25). Catalysed by GTP cyclohydrolase II: ribA (PJ912_01820).
* D-Ribulose 5-phosphate => L-3,4-Dihydroxybutan-2-one 4-phosphate. D-Ribulose 5-phosphate <=> L-3,4-Dihydroxybutan-2-one 4-phosphate + Formate (R07281, EC 4.1.99.12). Catalysed by 3,4-dihydroxy 2-butanone 4-phosphate synthase: ribB (PJ912_18445).
* 5-Amino-6-(1-D-ribitylamino)uracil + L-3,4-Dihydroxybutan-2-one 4-phosphate => 6,7-Dimethyl-8-(D-ribityl)lumazine. 5-Amino-6-(1-D-ribitylamino)uracil + L-3,4-Dihydroxybutan-2-one 4-phosphate <=> 6,7-Dimethyl-8-(D-ribityl)lumazine + 2 H2O + Orthophosphate (R04457, EC 2.5.1.78). Catalysed by 6,7-dimethyl-8-ribityllumazine synthase: ribE (PJ912_19820).
* Sulfur-carrier protein => Adenylyl-[sulfur-carrier protein]. Sulfur-carrier protein + ATP <=> Adenylyl-[sulfur-carrier protein] + Diphosphate (R07459, EC 2.7.7.73). Catalysed by sulfur carrier protein ThiS adenylyltransferase: PJ912_14265.
* 1-Deoxy-D-xylulose 5-phosphate + Iminoglycine + Thiocarboxy-[sulfur-carrier protein] => 2-[(2R,5Z)-2-Carboxy-4-methylthiazol-5(2H)-ylidene]ethyl phosphate. 1-Deoxy-D-xylulose 5-phosphate + Iminoglycine + Thiocarboxy-[sulfur-carrier protein] <=> 2-[(2R,5Z)-2-Carboxy-4-methylthiazol-5(2H)-ylidene]ethyl phosphate + Sulfur-carrier protein + 2 H2O (R10247, EC 2.8.1.10). Catalysed by thiazole synthase: PJ912_14255.
* Demethylmenaquinol => Menaquinol. Demethylmenaquinol + S-Adenosyl-L-methionine <=> Menaquinol + S-Adenosyl-L-homocysteine (R09736, EC 2.1.1.163). Catalysed by demethylmenaquinone methyltransferase / 2-methoxy-6-polyprenyl-1,4-benzoquinol methylase: ubiE (PJ912_14005).
* 2-Methoxy-6-all-trans-polyprenyl-1,4-benzoquinol => 5-Methoxy-2-methyl-3-(all-trans-polyprenyl)benzene-1,4-diol. S-Adenosyl-L-methionine + 2-Methoxy-6-all-trans-polyprenyl-1,4-benzoquinol <=> S-Adenosyl-L-homocysteine + 5-Methoxy-2-methyl-3-(all-trans-polyprenyl)benzene-1,4-diol (R09737, EC 2.1.1.201). Catalysed by demethylmenaquinone methyltransferase / 2-methoxy-6-polyprenyl-1,4-benzoquinol methylase: ubiE.
* 7,8-Dihydroneopterin => 6-(Hydroxymethyl)-7,8-dihydropterin. 7,8-Dihydroneopterin <=> Glycolaldehyde + 6-(Hydroxymethyl)-7,8-dihydropterin (R03504, EC 4.1.2.25). Catalysed by 7,8-dihydroneopterin aldolase/epimerase/oxygenase: folB (PJ912_07420).
* D-Glucose 1-phosphate => UDP-glucose. UTP + D-Glucose 1-phosphate <=> Diphosphate + UDP-glucose (R00289, EC 2.7.7.9). Catalysed by UTP--glucose-1-phosphate uridylyltransferase: galU (PJ912_25285).
* 4-Phospho-D-erythronate <=> 2-Oxo-3-hydroxy-4-phosphobutanoate. 4-Phospho-D-erythronate + NAD+ <=> 2-Oxo-3-hydroxy-4-phosphobutanoate + NADH + H+ (R04210, EC 1.1.1.290). Catalysed by erythronate-4-phosphate dehydrogenase: pdxB (PJ912_04160).
* 3-Amino-2-oxopropyl phosphate => Pyridoxine phosphate. 3-Amino-2-oxopropyl phosphate + 1-Deoxy-D-xylulose 5-phosphate <=> Pyridoxine phosphate + Orthophosphate + 2 H2O (R05838, EC 2.6.99.2). Catalysed by pyridoxine 5-phosphate synthase: pdxJ (PJ912_05595).
* Pyridoxine phosphate => Pyridoxal phosphate. Pyridoxine phosphate + Oxygen <=> Hydrogen peroxide + Pyridoxal phosphate (R00278, EC 1.4.3.5). Catalysed by pyridoxamine 5'-phosphate oxidase: pdxH (PJ912_01880).
* 2-Dehydropantoate => (R)-Pantoate. (R)-Pantoate + NADP+ <=> 2-Dehydropantoate + NADPH + H+ (R02472, EC 1.1.1.169). Catalysed by 2-dehydropantoate 2-reductase: panE (PJ912_19870).
* Carbamoyl phosphate => N-Carbamoyl-L-aspartate. Carbamoyl phosphate + L-Aspartate <=> Orthophosphate + N-Carbamoyl-L-aspartate (R01397, EC 2.1.3.2). Catalysed by aspartate carbamoyltransferase catalytic subunit: pyrB (PJ912_15105).
* Orotate + 5-Phospho-alpha-D-ribose 1-diphosphate => Orotidine 5'-phosphate. Orotidine 5'-phosphate + Diphosphate <=> Orotate + 5-Phospho-alpha-D-ribose 1-diphosphate (R01870, EC 2.4.2.10). Catalysed by orotate phosphoribosyltransferase: pyrE (PJ912_13705).
* 7,8-Diaminononanoate => Dethiobiotin. ATP + 7,8-Diaminononanoate + CO2 <=> ADP + Orthophosphate + Dethiobiotin (R03182, EC 6.3.3.3). Catalysed by dethiobiotin synthetase: bioD (PJ912_22805).
* L-Aspartate => Iminoaspartate. L-Aspartate + Oxygen <=> Iminoaspartate + Hydrogen peroxide (R00481, EC 1.4.3.16). Catalysed by L-aspartate oxidase: nadB (PJ912_05645).
* Pantothenate => D-4'-Phosphopantothenate. ATP + Pantothenate <=> ADP + D-4'-Phosphopantothenate (R03018, EC 2.7.1.33). Catalysed by type I pantothenate kinase: coaA (PJ912_14160).
* (8S)-3',8-Cyclo-7,8-dihydroguanosine 5'-triphosphate => Precursor Z. (8S)-3',8-Cyclo-7,8-dihydroguanosine 5'-triphosphate + H2O <=> Precursor Z + Diphosphate (R11372, EC 4.6.1.17). Catalysed by cyclic pyranopterin monophosphate synthase: moaC (PJ912_22860).
* Precursor Z => Molybdopterin. Precursor Z + 2 Thiocarboxy-[sulfur-carrier protein] <=> Molybdopterin + 2 Sulfur-carrier protein (R09395, EC 2.8.1.12). Catalysed by molybdopterin synthase catalytic subunit: moaE (PJ912_22870).
* Molybdopterin => Adenylated molybdopterin. ATP + Molybdopterin <=> Diphosphate + Adenylated molybdopterin (R09726, EC 2.7.7.75). Catalysed by molybdopterin adenylyltransferase: mog (PJ912_08780).
* 8-Amino-7-(carboxyamino)nonanoate => Dethiobiotin. 8-Amino-7-(carboxyamino)nonanoate + ATP <=> Dethiobiotin + ADP + Orthophosphate (R12934, EC 6.3.3.3). Catalysed by dethiobiotin synthetase: bioD.
* ADP => ATP. ATP + NDP <=> ADP + Nucleoside triphosphate (R00331, EC 2.7.4.6). Catalysed by nucleoside-diphosphate kinase: ndk (PJ912_05280).
* UDP <=> UTP. ATP + UDP <=> ADP + UTP (R00156, EC 2.7.4.6). Catalysed by nucleoside-diphosphate kinase: ndk.
* CTP <=> CDP. ATP + CDP <=> ADP + CTP (R00570, EC 2.7.4.6). Catalysed by nucleoside-diphosphate kinase: ndk.
* Tetrahydrofolate => 5,10-Methylenetetrahydrofolate. 5,10-Methylenetetrahydrofolate + Glycine + H2O <=> Tetrahydrofolate + L-Serine (R00945, EC 2.1.2.1). Catalysed by glycine hydroxymethyltransferase: glyA (PJ912_10160).
* gamma-L-Glutamyl-L-cysteine => Glutathione. ATP + gamma-L-Glutamyl-L-cysteine + Glycine <=> ADP + Orthophosphate + Glutathione (R00497, EC 6.3.2.3). Catalysed by glutathione synthase: gshB (PJ912_08965).
* Chorismate => 4-Amino-4-deoxychorismate. Chorismate + L-Glutamine <=> 4-Amino-4-deoxychorismate + L-Glutamate (R01716, EC 2.6.1.85). Catalysed by para-aminobenzoate synthetase component II: PJ912_10265.
* 4-Amino-4-deoxychorismate => 4-Aminobenzoate. 4-Amino-4-deoxychorismate <=> 4-Aminobenzoate + Pyruvate (R05553, EC 4.1.3.38). Catalysed by 4-amino-4-deoxychorismate lyase: pabC (PJ912_02575).
* Heme => Heme O. Heme + H2O + trans,trans-Farnesyl diphosphate <=> Heme O + Diphosphate (R07411, EC 2.5.1.141). Catalysed by heme o synthase: cyoE (PJ912_19885).
* NAD+ => NADP+. ATP + NAD+ <=> ADP + NADP+ (R00104, EC 2.7.1.23). Catalysed by NAD+ kinase: nadK (PJ912_18100).
* Enzyme N6-(dihydrolipoyl)lysine <=> Enzyme N6-(lipoyl)lysine. Enzyme N6-(dihydrolipoyl)lysine + NAD+ <=> Enzyme N6-(lipoyl)lysine + NADH + H+ (R07618, EC 1.8.1.4). Catalysed by dihydrolipoyl dehydrogenase: lpdA (PJ912_08300).
* Nicotinamide => Nicotinate. Nicotinamide + H2O <=> Nicotinate + Ammonia (R01268, EC 3.5.1.19). Catalysed by nicotinamidase/pyrazinamidase: pncA (PJ912_25210).
* Nicotinate => Nicotinate D-ribonucleotide. Nicotinate D-ribonucleotide + Diphosphate + ADP + Orthophosphate <=> Nicotinate + 5-Phospho-alpha-D-ribose 1-diphosphate + ATP + H2O + H+ (R01724, EC 6.3.4.21). Catalysed by nicotinate phosphoribosyltransferase: pncB (PJ912_24260).

[Other genes on the map]
* folK (PJ912_05875): 2-amino-4-hydroxy-6-hydroxymethyldihydropteridine diphosphokinase [K00950; EC 2.7.6.3]
* ubiT (PJ912_17315): 2-(all-trans-polyprenyl)phenol 6-hydroxylase (prephenate) accessory factor UbiT [K24843]
